One subsystem of KBase model GCF_000015505.1, a genome-scale metabolic model of Polaromonas naphthalenivorans CJ2: 13 reactions and 16 genes.
The model file names no subsystems; reactions are grouped by the subsystem or pathway that their identifiers have in BiGG, VMH, KEGG or MetaCyc, so a group may be only a fragment of its pathway.

1. acetyl-CoA:L-serine O-acetyltransferase, EC 2.3.1.30
   Acetyl-CoA + L-Serine → CoA + O-Acetyl-L-serine  (cytosol)
   Genes: PNAP_RS02680 and PNAP_RS06915 and PNAP_RS11560
   KEGG R00586

2. O3-acetyl-L-serine:hydrogen-sulfide 2-amino-2-carboxyethyltransferase, EC 2.5.1.47, 2.5.1.65
   H2S + O-Acetyl-L-serine → Acetate + L-Cysteine  (cytosol)
   Genes: (PNAP_RS17205 and PNAP_RS02790) or PNAP_RS15855
   KEGG R00897

3. L-Cysteine hydrogen-sulfide-lyase (deaminating; pyruvate-forming), EC 4.1.99.1, 4.4.1.1, 4.4.1.28
   H2O + L-Cysteine → NH3 + Pyruvate + H+ + H2S  (cytosol)
   Genes: PNAP_RS09440
   KEGG R00782

4. O4-succinyl-L-homoserine:hydrogen sulfide S-(3-amino-3-carboxypropyl)transferase, EC 2.5.1.-, 2.5.1.48
   H2S + O-Succinyl-L-homoserine → Succinate + Homocysteine  (cytosol)
   Genes: PNAP_RS01075 and PNAP_RS13775 and PNAP_RS05450
   KEGG R01288

5. 5-Methyltetrahydrofolate:L-homocysteine S-methyltransferase, EC 2.1.1.13
   Homocysteine + 5-Methyltetrahydrofolate ⇌ L-Methionine + Tetrahydrofolate  (cytosol)
   Genes: PNAP_RS00570
   KEGG R00946

6. ATP:L-methionine S-adenosyltransferase, EC 2.5.1.6
   H2O + ATP + L-Methionine → Phosphate + PPi + S-Adenosyl-L-methionine + H+  (cytosol)
   Genes: PNAP_RS03270
   KEGG R00177

7. L-methionine:oxidized-thioredoxin S-oxidoreductase, EC 1.8.4.13, 1.8.4.14
   H2O + L-Methionine + trdox ⇌ L-Methionine S-oxide + trdrd  (cytosol)
   Genes: PNAP_RS05685
   KEGG R02025

8. O-acetyl-L-homoserine acetate-lyase (L-homocysteine forming)
   H2S2O3 + O-Acetyl-L-homoserine + trdrd → Acetate + H+ + Sulfite + Homocysteine + trdox  (cytosol)
   Genes: PNAP_RS01075 and PNAP_RS13775 and PNAP_RS05450
   KEGG R02026

9. S-Adenosyl-L-homocysteine hydrolase, EC 3.3.1.1
   H2O + S-Adenosyl-homocysteine ⇌ Homocysteine + Adenosine  (cytosol)
   Genes: PNAP_RS02430
   KEGG R00192

10. O-acetyl-L-homoserine:hydrogen sulfide S-(3-amino-3-carboxypropyl)transferase, EC 2.5.1.49, 4.2.99.10
   H2S + O-Acetyl-L-homoserine → Acetate + Homocysteine  (cytosol)
   Genes: PNAP_RS01075 and PNAP_RS13775 and PNAP_RS05450
   KEGG R01287

11. Methylthioadenosine methylthioribohydrolase, EC 3.2.2.16, 3.2.2.9
   H2O + 5-Methylthioadenosine ⇌ Adenine + 5-Methylthio-D-ribose  (cytosol)
   Genes: PNAP_RS18970
   KEGG R01401

12. S-Adenosyl-L-homocysteine homocysteinylribohydrolase, EC 3.2.2.9
   H2O + S-Adenosyl-homocysteine ⇌ Adenine + S-Ribosylhomocysteine  (cytosol)
   Genes: PNAP_RS18970
   KEGG R00194

13. Acetyl-CoA:L-homoserine O-acetyltransferase, EC 2.3.1.31
   Acetyl-CoA + L-Homoserine → CoA + O-Acetyl-L-homoserine  (cytosol)
   Genes: PNAP_RS20445
   KEGG R01776

Subsystem: Cysteine and methionine metabolism